One subsystem of KBase model GCF_000023865.1, a genome-scale metabolic model of Saccharomonospora viridis DSM 43017: 7 reactions and 5 genes.
The model file names no subsystems; reactions are grouped by the subsystem or pathway that their identifiers have in BiGG, VMH, KEGG or MetaCyc, so a group may be only a fragment of its pathway.

1. maltose glucohydrolase, EC 3.2.1.20
   H2O + Maltose => 2 D-Glucose  (cytosol)
   Genes: SVIR_RS05655
   KEGG R06084

2. alpha,alpha-Trehalose:orthophosphate beta-D-glucosyltransferase, EC 2.4.1.64
   Phosphate + TRHL <=> D-Glucose + beta-D-Glucose 1-phosphate  (cytosol)
   Genes: SVIR_RS13280
   KEGG R06053

3. Maltose:phosphate 1-beta-D-glucosyltransferase, EC 2.4.1.8
   Phosphate + Maltose <=> D-Glucose + beta-D-Glucose 1-phosphate  (cytosol)
   Genes: SVIR_RS13280
   KEGG R06040

4. beta-D-Glucose 1-phosphate 1,6-phosphomutase, EC 5.4.2.6
   beta-D-Glucose 1-phosphate <=> beta-D-Glucose 6-phosphate  (cytosol)
   Genes: SVIR_RS13275
   KEGG R02728

5. cellobiose glucohydrolase, EC 3.2.1.21
   H2O + CELB => 2 beta-D-Glucose  (cytosol)
   Genes: SVIR_RS11445
   KEGG R06092

6. Trehalose-6-phosphate phosphohydrolase, EC 3.1.3.12
   H2O + Trehalose 6-phosphate => Phosphate + TRHL  (cytosol)
   Genes: SVIR_RS17170
   KEGG R06228

7. cellobiose glucohydrolase, EC 3.2.1.21, 3.2.1.74
   H2O + CELB => 2 D-Glucose  (cytosol)
   Genes: SVIR_RS11445
   KEGG R06104

Genes: SVIR_RS05655, SVIR_RS13280, SVIR_RS11445, SVIR_RS17170, SVIR_RS13275

Subsystem: Starch and sucrose metabolism